One subsystem of Citrobacter_youngae_Metacyc (JunGeng/Microbiota-D3), a genome-scale metabolic model of Citrobacter youngae: 3 reactions and 3 genes.

reaction | equation | compartment | EC | gene rule | PMID
glucose-6-phosphate dehydrogenase;glucose-6-phosphate 1-dehydrogenase;NADP+-dependent glucose-6-phosphate dehydrogenase | D-glucose-6-phosphate + NADP+ → 6-phospho D-glucono-1,5-lactone + NADPH + H+ | system | 1.1.1.49 | WP_061068076.1 | -
6-phosphogluconolactonase | 6-phospho D-glucono-1,5-lactone + H2O → D-gluconate 6-phosphate + H+ | system | 3.1.1.31 | WP_101741880.1 | -
phosphohexose isomerase;phosphoglucose isomerase;glucose-6-phosphate isomerase;Glucose-6-phosphate isomerase;glucose 6-phosphate isomerase | D-glucose-6-phosphate ⇌ beta-D-fructofuranose 6-phosphate | system | 5.3.1.9 | pgi [WP_061067011.1] | -

Subsystem: formaldehyde oxidation I